Aromatic Acid Breakdown in an organism or community that the file does not name
Subsystem of P1_B6 (Mvgnu/glyclact), a genome-scale metabolic model of an organism or community that the file does not name. It holds 3 reactions and 4 genes.
The model file names no subsystems; reactions are grouped by the subsystem or pathway that their identifiers have in BiGG, VMH, KEGG or MetaCyc, so a group may be only a fragment of its pathway.

1. HPA permease (3HOXPACt2pp)
   3 Hydroxyphenylacetic acid C8H8O3 [periplasm] + H+ [periplasm] -> 3 Hydroxyphenylacetic acid C8H8O3 [cytosol] + H+ [cytosol]

2. HPA monooxygenase (3HPAOX), EC 1.14.13.3, 1.14.14.9
   3 Hydroxyphenylacetic acid C8H8O3 + H+ + NADH + O2 -> 3-4-Dihydroxyphenylacetate + H2O + NAD+  (cytosol)

3. Phenylacetic acid transport via outer membrane porin (PACt1)
   Phenylacetic acid [extracellular space] <-> Phenylacetic acid [periplasm]
   Genes: ODOCAPHA_00332 or ODOCAPHA_00999 or ODOCAPHA_02448 or ODOCAPHA_02806